Metabolic pathways - Listeria monocytogenes N53-1 (serotype 1/2a) (part 3 of 5)
KEGG pathway lmob01100
Organism: Listeria monocytogenes N53-1 (serotype 1/2a) (Prokaryotes > Bacteria > Bacilli > Listeria)
The steps and any description are KEGG's general ones. This genome's genes are matched to them by orthology.

## Pimeloyl-ACP biosynthesis, BioC-BioH pathway, malonyl-ACP => pimeloyl-ACP (module M00572, partly present)
6) Glutaryl-[acp] methyl ester <=> 3-Ketopimeloyl-[acp] methyl ester. Glutaryl-[acp] methyl ester + Malonyl-[acyl-carrier protein] <=> 3-Ketopimeloyl-[acp] methyl ester + CO2 + Acyl-carrier protein (R10119, EC 2.3.1.179). Catalysed by 3-oxoacyl-[acyl-carrier-protein] synthase II: BN419_2655.
7) 3-Ketopimeloyl-[acp] methyl ester <=> 3-Hydroxypimeloyl-[acp] methyl ester. 3-Ketopimeloyl-[acp] methyl ester + NADPH + H+ <=> 3-Hydroxypimeloyl-[acp] methyl ester + NADP+ (R10120, EC 1.1.1.100). Catalysed by 3-oxoacyl-[acyl-carrier protein] reductase: BN419_1635, BN419_2171.
8) 3-Hydroxypimeloyl-[acp] methyl ester <=> Enoylpimeloyl-[acp] methyl ester. 3-Hydroxypimeloyl-[acp] methyl ester <=> Enoylpimeloyl-[acp] methyl ester + H2O (R10121, EC 4.2.1.59). Catalysed by 3-hydroxyacyl-[acyl-carrier-protein] dehydratase: BN419_2997.
9) Enoylpimeloyl-[acp] methyl ester <=> Pimeloyl-[acyl-carrier protein] methyl ester. Enoylpimeloyl-[acp] methyl ester + NADPH + H+ <=> Pimeloyl-[acyl-carrier protein] methyl ester + NADP+ (R10122, EC 1.3.1.10). Catalysed by enoyl-[acyl-carrier protein] reductase I: BN419_1177.
10) Pimeloyl-[acyl-carrier protein] methyl ester <=> Pimeloyl-[acyl-carrier protein]. Reaction R09725. No gene is listed for this step.

## Heme biosynthesis, bacteria, glutamyl-tRNA => coproporphyrin III => heme (module M00926, partly present)
1) L-Glutamyl-tRNA(Glu) <=> (S)-4-Amino-5-oxopentanoate. Reaction R04109 (BN419_1817), as in step 2 of module M00121.
2) (S)-4-Amino-5-oxopentanoate <=> 5-Aminolevulinate. Reaction R02272 (BN419_1813, BN419_2022), as in step 3 of module M00121.
3) 5-Aminolevulinate <=> Porphobilinogen. Reaction R00036 (BN419_1814), as in step 4 of module M00121.
4) Porphobilinogen <=> Hydroxymethylbilane. Reaction R00084 (BN419_1816), as in step 5 of module M00121.
5) Hydroxymethylbilane <=> Uroporphyrinogen III. Reaction R03165 (BN419_1815, BN419_1408), as in step 6 of module M00121.
6) Uroporphyrinogen III <=> Coproporphyrinogen III. Reaction R03197 (BN419_2666), as in step 7 of module M00121.
7) Coproporphyrinogen III <=> Coproporphyrin III. Reaction R04178. No gene is listed for this step.
8) Coproporphyrin III <=> Fe-coproporphyrin III. Fe-coproporphyrin III + 2 H+ <=> Coproporphyrin III + Fe2+ (R11329, EC 4.99.1.9). Catalysed by protoporphyrin/coproporphyrin ferrochelatase: BN419_2665.
9) Fe-coproporphyrin III <=> Heme. Fe-coproporphyrin III + 2 Hydrogen peroxide <=> Heme + 2 CO2 + 4 H2O (R11522, EC 1.3.98.5). Catalysed by hydrogen peroxide-dependent heme synthase: BN419_2550.

## Shikimate pathway, phosphoenolpyruvate + erythrose-4P => chorismate (module M00022, partly present)
1) Phosphoenolpyruvate + D-Erythrose 4-phosphate <=> 2-Dehydro-3-deoxy-D-arabino-heptonate 7-phosphate. Phosphoenolpyruvate + D-Erythrose 4-phosphate + H2O <=> 2-Dehydro-3-deoxy-D-arabino-heptonate 7-phosphate + Orthophosphate (R01826, EC 2.5.1.54). Catalysed by 3-deoxy-7-phosphoheptulonate synthase: BN419_1879.
2) 2-Dehydro-3-deoxy-D-arabino-heptonate 7-phosphate <=> 3-Dehydroquinate. 2-Dehydro-3-deoxy-D-arabino-heptonate 7-phosphate <=> 3-Dehydroquinate + Orthophosphate (R03083, EC 4.2.3.4). Catalysed by 3-dehydroquinate synthase: BN419_2315.
3) 3-Dehydroquinate <=> 3-Dehydroshikimate. 3-Dehydroquinate <=> 3-Dehydroshikimate + H2O (R03084, EC 4.2.1.10). Catalysed by 3-dehydroquinate dehydratase I: BN419_0570.
4) 3-Dehydroshikimate <=> Shikimate. Shikimate + NADP+ <=> 3-Dehydroshikimate + NADPH + H+ (R02413, EC 1.1.1.25, 1.1.1.282). Catalysed by shikimate dehydrogenase: BN419_1747; quinate/shikimate dehydrogenase: BN419_0569.
5) Shikimate <=> Shikimate 3-phosphate. ATP + Shikimate <=> ADP + Shikimate 3-phosphate (R02412, EC 2.7.1.71). Catalysed by shikimate kinase: BN419_2101.
6) Shikimate 3-phosphate <=> 5-O-(1-Carboxyvinyl)-3-phosphoshikimate. Reaction R03460. No gene is listed for this step.
7) 5-O-(1-Carboxyvinyl)-3-phosphoshikimate <=> Chorismate. 5-O-(1-Carboxyvinyl)-3-phosphoshikimate <=> Chorismate + Orthophosphate (R01714, EC 4.2.3.5). Catalysed by chorismate synthase: BN419_2317.

## C5 isoprenoid biosynthesis, mevalonate pathway (module M00095, partly present)
1) Acetyl-CoA <=> Acetoacetyl-CoA. 2 Acetyl-CoA <=> CoA + Acetoacetyl-CoA (R00238, EC 2.3.1.9). Catalysed by acetyl-CoA C-acetyltransferase: BN419_1656.
2) Acetoacetyl-CoA + Acetyl-CoA <=> (S)-3-Hydroxy-3-methylglutaryl-CoA. (S)-3-Hydroxy-3-methylglutaryl-CoA + CoA <=> Acetyl-CoA + H2O + Acetoacetyl-CoA (R01978, EC 2.3.3.10). Catalysed by hydroxymethylglutaryl-CoA synthase: BN419_1657.
3) (S)-3-Hydroxy-3-methylglutaryl-CoA <=> (R)-Mevalonate. Reaction R02082. No gene is listed for this step.
4) (R)-Mevalonate <=> (R)-5-Phosphomevalonate. ATP + (R)-Mevalonate <=> ADP + (R)-5-Phosphomevalonate (R02245, EC 2.7.1.36). Catalysed by mevalonate kinase: BN419_0011.
5) (R)-5-Phosphomevalonate <=> (R)-5-Diphosphomevalonate. ATP + (R)-5-Phosphomevalonate <=> ADP + (R)-5-Diphosphomevalonate (R03245, EC 2.7.4.2). Catalysed by phosphomevalonate kinase: BN419_0013.
6) (R)-5-Diphosphomevalonate <=> Isopentenyl diphosphate. ATP + (R)-5-Diphosphomevalonate <=> ADP + Orthophosphate + Isopentenyl diphosphate + CO2 (R01121, EC 4.1.1.33). Catalysed by diphosphomevalonate decarboxylase: BN419_0012.
7) Isopentenyl diphosphate <=> Dimethylallyl diphosphate. Reaction R01123 (BN419_1623), as in step 8 of module M00096.

## UDP-MurNAc biosynthesis, Fru-6P => UDP-MurNAc (module M00995, partly present)
1) D-Fructose 6-phosphate <=> D-Glucosamine 6-phosphate. Reaction R00768. No gene is listed for this step.
2) D-Glucosamine 6-phosphate <=> alpha-D-Glucosamine 1-phosphate. alpha-D-Glucosamine 1-phosphate <=> D-Glucosamine 6-phosphate (R02060, EC 5.4.2.10). Catalysed by phosphoglucosamine mutase: BN419_2555.
3) alpha-D-Glucosamine 1-phosphate <=> N-Acetyl-alpha-D-glucosamine 1-phosphate. Acetyl-CoA + alpha-D-Glucosamine 1-phosphate <=> CoA + N-Acetyl-alpha-D-glucosamine 1-phosphate (R05332, EC 2.3.1.157). Catalysed by bifunctional UDP-N-acetylglucosamine pyrophosphorylase / glucosamine-1-phosphate N-acetyltransferase: BN419_0212.
4) N-Acetyl-alpha-D-glucosamine 1-phosphate <=> UDP-N-acetyl-alpha-D-glucosamine. UTP + N-Acetyl-alpha-D-glucosamine 1-phosphate <=> Diphosphate + UDP-N-acetyl-alpha-D-glucosamine (R00416, EC 2.7.7.23). Catalysed by bifunctional UDP-N-acetylglucosamine pyrophosphorylase / glucosamine-1-phosphate N-acetyltransferase: BN419_0212.
5) UDP-N-acetyl-alpha-D-glucosamine <=> UDP-N-acetyl-3-(1-carboxyvinyl)-D-glucosamine. Phosphoenolpyruvate + UDP-N-acetyl-alpha-D-glucosamine <=> UDP-N-acetyl-3-(1-carboxyvinyl)-D-glucosamine + Orthophosphate (R00660, EC 2.5.1.7). Catalysed by UDP-N-acetylglucosamine 1-carboxyvinyltransferase: BN419_2999, BN419_3032.
6) UDP-N-acetyl-3-(1-carboxyvinyl)-D-glucosamine <=> UDP-N-acetylmuramate. UDP-N-acetylmuramate + NAD+ <=> UDP-N-acetyl-3-(1-carboxyvinyl)-D-glucosamine + NADH + H+ (R03191, EC 1.3.1.98). Catalysed by UDP-N-acetylmuramate dehydrogenase: BN419_1662. Alternatively: UDP-N-acetylmuramate + NADP+ <=> UDP-N-acetyl-3-(1-carboxyvinyl)-D-glucosamine + NADPH + H+ (R03192, EC 1.3.1.98). Catalysed by UDP-N-acetylmuramate dehydrogenase: BN419_1662.

## De novo pyrimidine biosynthesis, glutamine (+ PRPP) => UMP (module M00051, partly present)
1) L-Glutamine <=> Carbamoyl phosphate. 2 ATP + L-Glutamine + HCO3- + H2O <=> 2 ADP + Orthophosphate + L-Glutamate + Carbamoyl phosphate (R00575, EC 6.3.5.5). Catalysed by carbamoyl-phosphate synthase large subunit: BN419_2208; carbamoyl-phosphate synthase small subunit: BN419_2209.
2) Carbamoyl phosphate <=> N-Carbamoyl-L-aspartate. Reaction R01397. No gene is listed for this step.
3) N-Carbamoyl-L-aspartate <=> (S)-Dihydroorotate. (S)-Dihydroorotate + H2O <=> N-Carbamoyl-L-aspartate (R01993, EC 3.5.2.3). Catalysed by dihydroorotase: BN419_2210.
4) (S)-Dihydroorotate <=> Orotate. (S)-Dihydroorotate + NAD+ <=> Orotate + H+ + NADH (R01869, EC 1.3.1.14). Catalysed by dihydroorotate dehydrogenase electron transfer subunit: BN419_2207; dihydroorotate dehydrogenase (NAD+) catalytic subunit: BN419_2206.
5) Orotate + 5-Phospho-alpha-D-ribose 1-diphosphate <=> Orotidine 5'-phosphate. Orotidine 5'-phosphate + Diphosphate <=> Orotate + 5-Phospho-alpha-D-ribose 1-diphosphate (R01870, EC 2.4.2.10). Catalysed by orotate phosphoribosyltransferase: BN419_2204.
6) Orotidine 5'-phosphate <=> UMP. Orotidine 5'-phosphate <=> UMP + CO2 (R00965, EC 4.1.1.23). Catalysed by orotidine-5'-phosphate decarboxylase: BN419_2205.

## NAD biosynthesis, aspartate => quinolinate => NAD (module M00115, partly present)
1) L-Aspartate <=> Iminoaspartate. Reaction R00481 or R07410 or R07407. No gene is listed for this step.
2) Iminoaspartate <=> Quinolinate. Quinolinate + 2 H2O + Orthophosphate <=> Iminoaspartate + Glycerone phosphate (R04292, EC 2.5.1.72). Catalysed by quinolinate synthase: BN419_2443.
3) Quinolinate <=> Nicotinate D-ribonucleotide. Nicotinate D-ribonucleotide + Diphosphate + CO2 <=> Quinolinate + 5-Phospho-alpha-D-ribose 1-diphosphate (R03348, EC 2.4.2.19). Catalysed by nicotinate-nucleotide pyrophosphorylase (carboxylating): BN419_2440.
4) Nicotinate D-ribonucleotide <=> Deamino-NAD+. ATP + Nicotinate D-ribonucleotide <=> Diphosphate + Deamino-NAD+ (R03005, EC 2.7.7.18). Catalysed by nicotinate-nucleotide adenylyltransferase: BN419_1745.
5) Deamino-NAD+ <=> NAD+. ATP + Deamino-NAD+ + Ammonia <=> AMP + Diphosphate + NAD+ (R00189, EC 6.3.1.5). Catalysed by NAD+ synthase: BN419_1310.

## Pantothenate biosynthesis, valine/L-aspartate => pantothenate (module M00119, partly present)
1) L-Valine <=> 3-Methyl-2-oxobutanoic acid. Reaction R01214 (BN419_1188), as in step 5 of module M00019.
2) 3-Methyl-2-oxobutanoic acid <=> 2-Dehydropantoate. 5,10-Methylenetetrahydrofolate + 3-Methyl-2-oxobutanoic acid + H2O <=> Tetrahydrofolate + 2-Dehydropantoate (R01226, EC 2.1.2.11). Catalysed by 3-methyl-2-oxobutanoate hydroxymethyltransferase: BN419_2286.
3) 2-Dehydropantoate <=> (R)-Pantoate. Reaction R02472. No gene is listed for this step.
4) New starting compound: L-Aspartate <=> beta-Alanine. L-Aspartate <=> beta-Alanine + CO2 (R00489, EC 4.1.1.11, 4.1.1.15). Catalysed by aspartate 1-decarboxylase: BN419_2284; glutamate decarboxylase: BN419_2800, BN419_2892.
5) (R)-Pantoate + beta-Alanine <=> Pantothenate. ATP + (R)-Pantoate + beta-Alanine <=> AMP + Diphosphate + Pantothenate (R02473, EC 6.3.2.1). Catalysed by pantoate--beta-alanine ligase: BN419_2285.

## Ornithine-ammonia cycle (module M00978, partly present)
1) Ammonia <=> L-Glutamine. ATP + L-Glutamate + Ammonia <=> ADP + Orthophosphate + L-Glutamine (R00253, EC 6.3.1.2). Catalysed by glutamine synthetase: BN419_1529.
2) L-Glutamine <=> Carbamoyl phosphate. Reaction R00575 (BN419_2208, BN419_2209), as in step 1 of module M00051.
3) Carbamoyl phosphate <=> L-Citrulline. Carbamoyl phosphate + L-Ornithine <=> Orthophosphate + L-Citrulline (R01398, EC 2.1.3.3). Catalysed by ornithine carbamoyltransferase: BN419_1862.
4) L-Citrulline <=> N-(L-Arginino)succinate. Reaction R01954. No gene is listed for this step.
5) N-(L-Arginino)succinate <=> L-Arginine. N-(L-Arginino)succinate <=> Fumarate + L-Arginine (R01086, EC 4.3.2.1). Catalysed by argininosuccinate lyase: BN419_2520.
6) L-Arginine <=> CO2 + Ammonia. Reaction R13308. No gene is listed for this step.

## Phenylalanine biosynthesis, chorismate => phenylpyruvate => phenylalanine (module M00024, partly present)
1) Chorismate <=> Prephenate (R01715, EC 5.4.99.5). Catalysed by chorismate mutase: BN419_2314.
2) Prephenate <=> Phenylpyruvate. Prephenate <=> Phenylpyruvate + H2O + CO2 (R01373, EC 4.2.1.51). Catalysed by prephenate dehydratase: BN419_1795.
3) Phenylpyruvate <=> L-Phenylalanine. L-Phenylalanine + 2-Oxoglutarate <=> Phenylpyruvate + L-Glutamate (R00694, EC 2.6.1.1, 2.6.1.9). Catalysed by aspartate aminotransferase: BN419_2281; histidinol-phosphate aminotransferase: BN419_2313.

## Tyrosine biosynthesis, chorismate => HPP => tyrosine (module M00025, partly present)
1) Chorismate <=> Prephenate. Reaction R01715 (BN419_2314), as in step 1 of module M00024.
2) Prephenate <=> 3-(4-Hydroxyphenyl)pyruvate. Prephenate + NAD+ <=> 3-(4-Hydroxyphenyl)pyruvate + CO2 + NADH + H+ (R01728, EC 1.3.1.12). Catalysed by prephenate dehydrogenase: BN419_2311, BN419_2312.
3) 3-(4-Hydroxyphenyl)pyruvate <=> L-Tyrosine. L-Tyrosine + 2-Oxoglutarate <=> 3-(4-Hydroxyphenyl)pyruvate + L-Glutamate (R00734, EC 2.6.1.1, 2.6.1.9). Catalysed by aspartate aminotransferase: BN419_2281; histidinol-phosphate aminotransferase: BN419_2313.

## GABA (gamma-Aminobutyrate) shunt (module M00027, partly present)
1) L-Glutamate <=> 4-Aminobutanoate. L-Glutamate <=> 4-Aminobutanoate + CO2 (R00261, EC 4.1.1.15). Catalysed by glutamate decarboxylase: BN419_2800, BN419_2892.
2) 4-Aminobutanoate <=> Succinate semialdehyde. Reaction R01648 or R10178. No gene is listed for this step.
3) Succinate semialdehyde <=> Succinate. Succinate semialdehyde + NAD+ + H2O <=> Succinate + NADH + H+ (R00713, EC 1.2.1.16). Catalysed by succinate-semialdehyde dehydrogenase / glutarate-semialdehyde dehydrogenase: BN419_1112. Alternatively: Succinate semialdehyde + NADP+ + H2O <=> Succinate + NADPH + H+ (R00714, EC 1.2.1.16, 1.2.1.79). Catalysed by succinate-semialdehyde dehydrogenase / glutarate-semialdehyde dehydrogenase: BN419_1112.

## Isoleucine biosynthesis, pyruvate => 2-oxobutanoate (module M00535, partly present)
1) Pyruvate <=> (R)-2-Methylmalate. Reaction R07399. No gene is listed for this step.
2) (R)-2-Methylmalate <=> 2-Methylmaleate. (R)-2-Methylmalate <=> 2-Methylmaleate + H2O (R03896, EC 4.2.1.35). Catalysed by 3-isopropylmalate/(R)-2-methylmalate dehydratase large subunit: BN419_2388; 3-isopropylmalate/(R)-2-methylmalate dehydratase small subunit: BN419_2389.
3) 2-Methylmaleate <=> D-erythro-3-Methylmalate. 2-Methylmaleate + H2O <=> D-erythro-3-Methylmalate (R03898, EC 4.2.1.35). Catalysed by 3-isopropylmalate/(R)-2-methylmalate dehydratase large subunit: BN419_2388; 3-isopropylmalate/(R)-2-methylmalate dehydratase small subunit: BN419_2389.
4) D-erythro-3-Methylmalate <=> 2-Oxobutanoate. 2-Oxobutanoate + CO2 + NADH + H+ <=> D-erythro-3-Methylmalate + NAD+ (R00994, EC 1.1.1.85). Catalysed by 3-isopropylmalate dehydrogenase: BN419_2387.

## Fatty acid biosynthesis, initiation (module M00082, partly present)
1) Acetyl-CoA <=> Malonyl-CoA. ATP + Acetyl-CoA + HCO3- <=> ADP + Orthophosphate + Malonyl-CoA (R00742, EC 6.4.1.2). Catalysed by acetyl-CoA carboxylase, biotin carboxylase subunit: BN419_1590; acetyl-CoA carboxylase carboxyl transferase subunit alpha: BN419_1839; acetyl-CoA carboxylase carboxyl transferase subunit beta: BN419_1841; acetyl-CoA carboxylase biotin carboxyl carrier protein: BN419_1589.
2) Malonyl-CoA <=> Malonyl-[acyl-carrier protein]. Reaction R01626. No gene is listed for this step.
3) From the substrate of step 1: Acetyl-CoA <=> Acetyl-[acyl-carrier protein]. Reaction R01624. No gene is listed for this step.
4) Acetyl-[acyl-carrier protein] + Malonyl-[acyl-carrier protein] <=> Acetoacetyl-[acp]. Reaction R04355 (BN419_2655), as in step 1 of module M00083.
Alternative to steps 3-4: Acetyl-CoA + Malonyl-[acyl-carrier protein] <=> Acetoacetyl-[acp]. Acetyl-CoA + Malonyl-[acyl-carrier protein] <=> Acetoacetyl-[acp] + CoA + CO2 (R10707, EC 2.3.1.180). Catalysed by 3-oxoacyl-[acyl-carrier-protein] synthase III: BN419_2656.

## Serine biosynthesis, glycerate-3P => serine (module M00020, partly present)
1) 3-Phospho-D-glycerate <=> 3-Phosphonooxypyruvate. 3-Phospho-D-glycerate + NAD+ <=> 3-Phosphonooxypyruvate + NADH + H+ (R01513, EC 1.1.1.95). Catalysed by D-3-phosphoglycerate dehydrogenase / 2-oxoglutarate reductase: BN419_3369.
2) 3-Phosphonooxypyruvate <=> O-Phospho-L-serine. O-Phospho-L-serine + 2-Oxoglutarate <=> 3-Phosphonooxypyruvate + L-Glutamate (R04173, EC 2.6.1.52). Catalysed by phosphoserine aminotransferase: BN419_3370.
3) O-Phospho-L-serine <=> L-Serine. Reaction R00582. No gene is listed for this step.

## Glutathione biosynthesis, glutamate => glutathione (module M00118, partly present)
1) L-Glutamate <=> gamma-L-Glutamyl-L-cysteine. ATP + L-Glutamate + L-Cysteine <=> ADP + Orthophosphate + gamma-L-Glutamyl-L-cysteine (R00894, EC 6.3.2.2). Catalysed by glutamate---cysteine ligase: BN419_3300.
2) gamma-L-Glutamyl-L-cysteine <=> Glutathione. ATP + gamma-L-Glutamyl-L-cysteine + Glycine <=> ADP + Orthophosphate + Glutathione (R00497, EC 6.3.2.3). Catalysed by glutamate---cysteine ligase / glutathione synthase: BN419_3300.

## Galactose degradation, Leloir pathway, galactose => alpha-D-glucose-1P (module M00632, partly present)
1) D-Galactose <=> alpha-D-Galactose (R10619, EC 5.1.3.3). Catalysed by aldose 1-epimerase: BN419_2944.
2) alpha-D-Galactose <=> alpha-D-Galactose 1-phosphate. Reaction R01092. No gene is listed for this step.
3) alpha-D-Galactose 1-phosphate + UDP-glucose <=> UDP-alpha-D-galactose + D-Glucose 1-phosphate. Reaction R00955. No gene is listed for this step.
4) UDP-alpha-D-galactose <=> UDP-glucose. UDP-glucose <=> UDP-alpha-D-galactose (R00291, EC 5.1.3.2). Catalysed by UDP-glucose 4-epimerase: BN419_2945.

## Guanine ribonucleotide degradation, GMP => Urate (module M00959, partly present)
1) GMP <=> Guanosine. GMP + H2O <=> Guanosine + Orthophosphate (R01227, EC 3.1.3.5). Catalysed by 5'-nucleotidase: BN419_0141.
2) Guanosine <=> Guanine. Guanosine + Orthophosphate <=> Guanine + alpha-D-Ribose 1-phosphate (R02147, EC 2.4.2.1). Catalysed by purine-nucleoside phosphorylase: BN419_2345; purine-nucleoside phosphorylase: BN419_2235.
3) Guanine <=> Xanthine. Reaction R01676. No gene is listed for this step.
4) Xanthine <=> Urate. Reaction R02103 or R02107. No gene is listed for this step.

## GDP-Man biosynthesis, Fru-6P => GDP-Man (module M01000, partly present)
1) D-Fructose 6-phosphate <=> D-Mannose 6-phosphate. D-Mannose 6-phosphate <=> D-Fructose 6-phosphate (R00772, EC 5.3.1.8). Catalysed by mannose-6-phosphate isomerase: BN419_2545, BN419_2546.
2) D-Mannose 6-phosphate <=> D-Mannose 1-phosphate (R01818, EC 5.4.2.8). Catalysed by phosphomannomutase: BN419_1043.
3) D-Mannose 1-phosphate <=> GDP-mannose. Reaction R00885. No gene is listed for this step.

## Further reactions
3-Oxohexanoyl-CoA <=> Butanoyl-CoA + Acetyl-CoA. Acetyl-CoA + Butanoyl-CoA <=> CoA + 3-Oxohexanoyl-CoA (R01177, EC 2.3.1.9). Catalysed by acetyl-CoA C-acetyltransferase: BN419_1656.
Propenoyl-CoA <=> Propanoyl-CoA. Propanoyl-CoA + NADP+ <=> Propenoyl-CoA + NADPH + H+ (R00919, EC 1.3.1.-). Catalysed by acrylyl-CoA reductase (NADPH): BN419_0901.
Catechol <=> 2-Hydroxymuconate semialdehyde. Catechol + Oxygen <=> 2-Hydroxymuconate semialdehyde (R00816, EC 1.13.11.2). Catalysed by catechol 2,3-dioxygenase: BN419_0752.
2-Hydroxymuconate <=> gamma-Oxalocrotonate (R03966, EC 5.3.2.6). Catalysed by 4-oxalocrotonate tautomerase: BN419_3046.
Acetaldehyde <=> Acetyl-CoA. Acetaldehyde + CoA + NAD+ <=> Acetyl-CoA + NADH + H+ (R00228, EC 1.2.1.10). Catalysed by acetaldehyde dehydrogenase (acetylating): BN419_1381; acetaldehyde dehydrogenase / alcohol dehydrogenase: BN419_1925.
4-Methylcatechol <=> 2-Hydroxy-5-methyl-cis,cis-muconic semialdehyde. 4-Methylcatechol + Oxygen <=> 2-Hydroxy-5-methyl-cis,cis-muconic semialdehyde (R05295, EC 1.13.11.2). Catalysed by catechol 2,3-dioxygenase: BN419_0752.
2-Hydroxy-5-methyl-cis,cis-muconate <=> 2-Oxo-5-methyl-cis-muconate (R05389, EC 5.3.2.6). Catalysed by 4-oxalocrotonate tautomerase: BN419_3046.
Propanal <=> Propanoyl-CoA. Propanal + NAD+ + CoA <=> Propanoyl-CoA + NADH + H+ (R09097, EC 1.2.1.87). Catalysed by propionaldehyde dehydrogenase: BN419_1365.
Pyruvate <=> Phosphoenolpyruvate. ATP + Pyruvate + Orthophosphate <=> AMP + Phosphoenolpyruvate + Diphosphate (R00206, EC 2.7.9.1). Catalysed by pyruvate, orthophosphate dikinase: BN419_2249.
Pyruvate <=> Oxaloacetate. ATP + Pyruvate + HCO3- <=> ADP + Orthophosphate + Oxaloacetate (R00344, EC 6.4.1.1). Catalysed by pyruvate carboxylase: BN419_1287.
2-Oxoglutarate <=> L-Glutamate. L-Glutamate + NADP+ + H2O <=> 2-Oxoglutarate + Ammonia + NADPH + H+ (R00248, EC 1.4.1.13, 1.4.1.4). Catalysed by glutamate dehydrogenase (NADP+): BN419_0651; glutamate synthase (NADPH) small chain: BN419_2078.
L-Methionine <=> S-Adenosyl-L-methionine. Orthophosphate + Diphosphate + S-Adenosyl-L-methionine <=> ATP + L-Methionine + H2O (R00177, EC 2.5.1.6). Catalysed by S-adenosylmethionine synthetase: BN419_1970.
15-cis-Phytoene <=> all-trans-Phytofluene. 15-cis-Phytoene + Acceptor <=> all-trans-Phytofluene + Reduced acceptor (R09692, EC 1.3.99.28, 1.3.99.29, 1.3.99.31). Catalysed by phytoene desaturase: BN419_1212.
all-trans-Phytofluene <=> all-trans-zeta-Carotene. all-trans-Phytofluene + Acceptor <=> all-trans-zeta-Carotene + Reduced acceptor (R04787, EC 1.3.99.28, 1.3.99.29, 1.3.99.31). Catalysed by phytoene desaturase: BN419_1212.
all-trans-zeta-Carotene <=> all-trans-Neurosporene. all-trans-zeta-Carotene + Reduced acceptor + Oxygen <=> all-trans-Neurosporene + 2 H2O + Acceptor (R04798, EC 1.3.99.26, 1.3.99.28, 1.3.99.31). Catalysed by phytoene desaturase: BN419_1212.
all-trans-Neurosporene <=> Lycopene. all-trans-Neurosporene + Reduced acceptor + Oxygen <=> Lycopene + Acceptor + 2 H2O (R04800, EC 1.3.99.26, 1.3.99.31). Catalysed by phytoene desaturase: BN419_1212.
CTP + D-Ribitol 5-phosphate <=> CDP-ribitol. CTP + D-Ribitol 5-phosphate <=> Diphosphate + CDP-ribitol (R02921, EC 2.7.7.40). Catalysed by D-ribitol-5-phosphate cytidylyltransferase: BN419_1301.
5-Oxopentanoate <=> Glutarate. 5-Oxopentanoate + NAD+ + H2O <=> Glutarate + NADH + H+ (R02401, EC 1.2.1.20). Catalysed by succinate-semialdehyde dehydrogenase / glutarate-semialdehyde dehydrogenase: BN419_1112.
L-2-Aminoadipate <=> 2-Oxoadipate. L-2-Aminoadipate + 2-Oxoglutarate <=> 2-Oxoadipate + L-Glutamate (R01939, EC 2.6.1.39). Catalysed by 2-aminoadipate transaminase: BN419_2530.
Precorrin 2 <=> Precorrin 3A. S-Adenosyl-L-methionine + Precorrin 2 <=> S-Adenosyl-L-homocysteine + Precorrin 3A + H+ (R03948, EC 2.1.1.130). Catalysed by precorrin-2/cobalt-factor-2 C20-methyltransferase: BN419_1410.
Precorrin 3B <=> Precorrin 4. S-Adenosyl-L-methionine + Precorrin 3B <=> S-Adenosyl-L-homocysteine + Precorrin 4 (R05180, EC 2.1.1.131). Catalysed by precorrin-3B C17-methyltransferase / cobalt-factor III methyltransferase: BN419_1404.
Precorrin 4 <=> Precorrin 5. S-Adenosyl-L-methionine + Precorrin 4 <=> S-Adenosyl-L-homocysteine + Precorrin 5 (R05181, EC 2.1.1.133). Catalysed by precorrin-4/cobalt-precorrin-4 C11-methyltransferase: BN419_1402.
Precorrin 8X <=> Hydrogenobyrinate (R05177, EC 5.4.99.61). Catalysed by precorrin-8X/cobalt-precorrin-8 methylmutase: BN419_1398.
D-Glycerate <=> 2-Phospho-D-glycerate. D-Glycerate + ATP <=> 2-Phospho-D-glycerate + ADP (R08572, EC 2.7.1.165). Catalysed by glycerate 2-kinase: BN419_3256, BN419_3376.
Glyoxylate + L-Glutamate <=> 2-Oxoglutarate + Glycine. Glycine + 2-Oxoglutarate <=> Glyoxylate + L-Glutamate (R00372, EC 2.6.1.-). Catalysed by 2-aminoadipate transaminase: BN419_2530.
Glyoxylate <=> Glycine. L-Alanine + Glyoxylate <=> Pyruvate + Glycine (R00369, EC 2.6.1.-). Catalysed by 2-aminoadipate transaminase: BN419_2530.
Uridine <=> alpha-D-Ribose 1-phosphate. Uridine + Orthophosphate <=> Uracil + alpha-D-Ribose 1-phosphate (R01876, EC 2.4.2.2). Catalysed by pyrimidine-nucleoside phosphorylase: BN419_2394.
5-Amino-6-(5'-phospho-D-ribitylamino)uracil <=> 5-Amino-6-(1-D-ribitylamino)uracil. 5-Amino-6-(5'-phospho-D-ribitylamino)uracil + H2O <=> 5-Amino-6-(1-D-ribitylamino)uracil + Orthophosphate (R07280, EC 3.1.3.104). Catalysed by 5-amino-6-(5-phospho-D-ribitylamino)uracil phosphatase: BN419_2719.
Riboflavin <=> FMN. ATP + Riboflavin <=> ADP + FMN (R00549, EC 2.7.1.26). Catalysed by riboflavin kinase / FMN adenylyltransferase: BN419_1561.
FMN <=> FAD. ATP + FMN <=> Diphosphate + FAD (R00161, EC 2.7.7.2). Catalysed by riboflavin kinase / FMN adenylyltransferase: BN419_1561.
Adenylyl-[sulfur-carrier protein] <=> Thiocarboxy-[sulfur-carrier protein]. [Enzyme]-S-sulfanylcysteine + Adenylyl-[sulfur-carrier protein] + Reduced acceptor <=> AMP + Thiocarboxy-[sulfur-carrier protein] + [Enzyme]-cysteine + Acceptor (R07461, EC 2.8.1.4). Catalysed by tRNA uracil 4-sulfurtransferase: BN419_1867.
2-Methoxy-6-all-trans-polyprenyl-1,4-benzoquinol <=> 5-Methoxy-2-methyl-3-(all-trans-polyprenyl)benzene-1,4-diol. S-Adenosyl-L-methionine + 2-Methoxy-6-all-trans-polyprenyl-1,4-benzoquinol <=> S-Adenosyl-L-homocysteine + 5-Methoxy-2-methyl-3-(all-trans-polyprenyl)benzene-1,4-diol (R09737, EC 2.1.1.201). Catalysed by demethylmenaquinone methyltransferase / 2-methoxy-6-polyprenyl-1,4-benzoquinol methylase: BN419_2321.
Xylitol <=> D-Xylulose. Xylitol + NAD+ <=> D-Xylulose + NADH + H+ (R01896, EC 1.1.1.14). Catalysed by L-iditol 2-dehydrogenase: BN419_3159, BN419_3160.
Oxaloacetate + Propanoyl-CoA <=> 2-Methylcitrate. 2-Methylcitrate + CoA <=> Propanoyl-CoA + Oxaloacetate + H2O (R00931, EC 2.3.3.5). Catalysed by 2-methylcitrate synthase: BN419_1834.
(Z)-But-2-ene-1,2,3-tricarboxylate <=> (2S,3R)-3-Hydroxybutane-1,2,3-tricarboxylate. (2S,3R)-3-Hydroxybutane-1,2,3-tricarboxylate <=> (Z)-But-2-ene-1,2,3-tricarboxylate + H2O (R04425, EC 4.2.1.99). Catalysed by aconitate hydratase A / 2-methylisocitrate dehydratase: BN419_1932.
L-Leucine <=> 4-Methyl-2-oxopentanoate. L-Leucine + 2-Oxoglutarate <=> 4-Methyl-2-oxopentanoate + L-Glutamate (R01090, EC 2.6.1.42). Catalysed by branched-chain amino acid aminotransferase: BN419_1188.
[Dihydrolipoyllysine-residue (2-methylpropanoyl)transferase] S-(3-methylbutanoyl)dihydrolipoyllysine <=> 3-Methylbutanoyl-CoA + Enzyme N6-(dihydrolipoyl)lysine. 3-Methylbutanoyl-CoA + Enzyme N6-(dihydrolipoyl)lysine <=> CoA + [Dihydrolipoyllysine-residue (2-methylpropanoyl)transferase] S-(3-methylbutanoyl)dihydrolipoyllysine (R04097, EC 2.3.1.168). Catalysed by 2-oxoisovalerate dehydrogenase E2 component (dihydrolipoyl transacylase): BN419_1612.
Oxaloacetate <=> L-Aspartate. L-Aspartate + 2-Oxoglutarate <=> Oxaloacetate + L-Glutamate (R00355, EC 2.6.1.1). Catalysed by aspartate aminotransferase: BN419_2281.
Anthraniloyl-CoA <=> 2-Methylquinolin-4-ol. Anthraniloyl-CoA + 2 Malonyl-CoA <=> 2-Methylquinolin-4-ol + 3 CO2 + 3 CoA (R12049, EC 2.3.1.-). Catalysed by acyl carrier protein: BN419_2170.
Indoleglycerol phosphate <=> Indole. Indoleglycerol phosphate <=> Indole + D-Glyceraldehyde 3-phosphate (R02340, EC 4.2.1.20). Catalysed by tryptophan synthase alpha chain: BN419_1918; tryptophan synthase beta chain: BN419_1919.
Acetate <=> Acetyl-CoA. ATP + Acetate + CoA <=> AMP + Diphosphate + Acetyl-CoA (R00235, EC 6.2.1.1). Catalysed by acetyl-CoA synthetase: BN419_3235.
5,10-Methylenetetrahydrofolate <=> 5-Methyltetrahydrofolate. 5-Methyltetrahydrofolate + NAD+ <=> 5,10-Methylenetetrahydrofolate + NADH + H+ (R07168, EC 1.5.1.54). Catalysed by methionine synthase / methylenetetrahydrofolate reductase (NADH): BN419_1991.
2-Oxo-3-hydroxy-4-phosphobutanoate <=> O-Phospho-4-hydroxy-L-threonine. O-Phospho-4-hydroxy-L-threonine + 2-Oxoglutarate <=> 2-Oxo-3-hydroxy-4-phosphobutanoate + L-Glutamate (R05085, EC 2.6.1.52). Catalysed by phosphoserine aminotransferase: BN419_3370.
2-Dehydro-3-deoxy-6-phospho-D-gluconate <=> D-Glyceraldehyde 3-phosphate + Pyruvate (R05605, EC 4.1.2.14). Catalysed by 2-dehydro-3-deoxyphosphogluconate aldolase / (4S)-4-hydroxy-2-oxoglutarate aldolase: BN419_2362.
IMP <=> Inosine. IMP + H2O <=> Inosine + Orthophosphate (R01126, EC 3.1.3.5). Catalysed by 5'-nucleotidase: BN419_0141.
AMP <=> Adenosine. AMP + H2O <=> Adenosine + Orthophosphate (R00183, EC 3.1.3.5). Catalysed by 5'-nucleotidase: BN419_0141.
Inosine <=> Hypoxanthine. Inosine + Orthophosphate <=> Hypoxanthine + alpha-D-Ribose 1-phosphate (R01863, EC 2.4.2.1). Catalysed by purine-nucleoside phosphorylase: BN419_2345; purine-nucleoside phosphorylase: BN419_2235.
Thiamin monophosphate <=> Thiamine. Thiamin monophosphate + H2O <=> Thiamine + Orthophosphate (R02135, EC 3.1.3.100). Catalysed by ribosome biogenesis GTPase / thiamine phosphate phosphatase: BN419_1565, BN419_2187.
Thiamine <=> Thiamin diphosphate. ATP + Thiamine <=> AMP + Thiamin diphosphate (R00619, EC 2.7.6.2). Catalysed by thiamine pyrophosphokinase: BN419_2185.
L-Threonine <=> 2-Oxobutanoate. L-Threonine <=> 2-Oxobutanoate + Ammonia (R00996, EC 4.3.1.19). Catalysed by threonine dehydratase: BN419_2390.
S-Ribosyl-L-homocysteine <=> L-Homocysteine. S-Ribosyl-L-homocysteine <=> (S)-4,5-Dihydroxypentane-2,3-dione + L-Homocysteine (R01291, EC 4.4.1.21). Catalysed by S-ribosylhomocysteine lyase: BN419_1518.
3-Oxopropanoate <=> Acetyl-CoA. 3-Oxopropanoate + CoA + NAD+ <=> Acetyl-CoA + CO2 + NADH + H+ (R00705, EC 1.2.1.18, 1.2.1.27). Catalysed by malonate-semialdehyde dehydrogenase (acetylating) / methylmalonate-semialdehyde dehydrogenase: BN419_0444.
3-Oxopropanoate <=> Acetyl-CoA. 3-Oxopropanoate + CoA + NADP+ <=> Acetyl-CoA + CO2 + NADPH + H+ (R00706, EC 1.2.1.18). Catalysed by malonate-semialdehyde dehydrogenase (acetylating) / methylmalonate-semialdehyde dehydrogenase: BN419_0444.
O-Phospho-L-homoserine <=> L-Threonine. O-Phospho-L-homoserine + H2O <=> L-Threonine + Orthophosphate (R01466, EC 4.2.3.1). Catalysed by threonine synthase: BN419_3026.
Reduced FMN <=> FMN. Reduced FMN + NAD+ <=> FMN + NADH + H+ (R05705, EC 1.5.1.39). Catalysed by FMN reductase [NAD(P)H]: BN419_2548.
Ascorbate <=> L-Ascorbate 6-phosphate. Protein N(pi)-phospho-L-histidine + Ascorbate <=> Protein histidine + L-Ascorbate 6-phosphate (R07671, EC 2.7.1.194). Catalysed by ascorbate PTS system EIIA or EIIAB component: BN419_2366, BN419_3144, BN419_3145; ascorbate PTS system EIIB component: BN419_2365, BN419_3143; ascorbate PTS system EIIC component: BN419_2364, BN419_3142.
L-Serine <=> Pyruvate. L-Serine <=> Pyruvate + Ammonia (R00220, EC 4.3.1.17, 4.3.1.19). Catalysed by L-serine dehydratase: BN419_2180, BN419_2181; threonine dehydratase: BN419_2390.
Decaprenol phosphate + UDP-N-acetyl-D-glucosamine <=> GlcNAc-pyrophosphoryldecaprenol. UDP-N-acetyl-D-glucosamine + Decaprenol phosphate <=> UMP + GlcNAc-pyrophosphoryldecaprenol (R12075, EC 2.7.8.35). Catalysed by UDP-GlcNAc:undecaprenyl-phosphate/decaprenyl-phosphate GlcNAc-1-phosphate transferase: BN419_1166, BN419_2991.
1D-myo-Inositol 3-phosphate <=> myo-Inositol. 1D-myo-Inositol 3-phosphate + H2O <=> myo-Inositol + Orthophosphate (R01187, EC 3.1.3.25). Catalysed by myo-inositol-1(or 4)-monophosphatase: BN419_1281.
1-Acyl-sn-glycerol 3-phosphate <=> Phosphatidate. Phosphatidate + CoA <=> 1-Acyl-sn-glycerol 3-phosphate + Acyl-CoA (R02241, EC 2.3.1.51). Catalysed by 1-acyl-sn-glycerol-3-phosphate acyltransferase: BN419_1946.
(S)-1-Pyrroline-5-carboxylate <=> L-Proline. L-Proline + NAD+ <=> (S)-1-Pyrroline-5-carboxylate + NADH + H+ (R01248, EC 1.5.1.2). Catalysed by pyrroline-5-carboxylate reductase: BN419_0458, BN419_1628.
L-Arogenate <=> L-Phenylalanine. L-Arogenate <=> L-Phenylalanine + H2O + CO2 (R00691, EC 4.2.1.51). Catalysed by prephenate dehydratase: BN419_1795.
D-Glucose 1-phosphate <=> D-Glucose 6-phosphate (R08639, EC 5.4.2.2). Catalysed by phosphoglucomutase: BN419_2942.
D-Ribose 5-phosphate <=> 5-Phospho-alpha-D-ribose 1-diphosphate. ATP + D-Ribose 5-phosphate <=> AMP + 5-Phospho-alpha-D-ribose 1-diphosphate (R01049, EC 2.7.6.1). Catalysed by ribose-phosphate pyrophosphokinase: BN419_0213, BN419_0588.
D-Ribose 5-phosphate + D-Glyceraldehyde 3-phosphate + L-Glutamine <=> Pyridoxal phosphate. D-Ribose 5-phosphate + D-Glyceraldehyde 3-phosphate + L-Glutamine <=> Pyridoxal phosphate + L-Glutamate + 3 H2O + Orthophosphate (R10089, EC 4.3.3.6). Catalysed by pyridoxal 5'-phosphate synthase pdxS subunit: BN419_2533; pyridoxal 5'-phosphate synthase pdxT subunit: BN419_2534.
2-Oxoadipate <=> Glutaryl-CoA. 2-Oxoadipate + CoA + NAD+ <=> Glutaryl-CoA + CO2 + NADH + H+ (R01933, EC 1.2.1.-). Catalysed by dihydrolipoyl dehydrogenase: BN419_1270, BN419_1604.
Malonyl-[acyl-carrier protein] + Hexadecanoyl-[acp] <=> 3-Oxostearoyl-[acp]. Hexadecanoyl-[acp] + Malonyl-[acyl-carrier protein] <=> 3-Oxostearoyl-[acp] + Acyl-carrier protein + CO2 (R07762, EC 2.3.1.179). Catalysed by 3-oxoacyl-[acyl-carrier-protein] synthase II: BN419_2655.
3-Oxostearoyl-[acp] <=> (3R)-3-Hydroxyoctadecanoyl-[acyl-carrier protein]. 3-Oxostearoyl-[acp] + NADPH + H+ <=> (3R)-3-Hydroxyoctadecanoyl-[acyl-carrier protein] + NADP+ (R07763, EC 1.1.1.100). Catalysed by 3-oxoacyl-[acyl-carrier protein] reductase: BN419_1635, BN419_2171.
(3R)-3-Hydroxyoctadecanoyl-[acyl-carrier protein] <=> (2E)-Octadecenoyl-[acp]. (3R)-3-Hydroxyoctadecanoyl-[acyl-carrier protein] <=> (2E)-Octadecenoyl-[acp] + H2O (R07764, EC 2.3.1.-, 4.2.1.-). Catalysed by 3-hydroxyacyl-[acyl-carrier-protein] dehydratase: BN419_2997.
(2E)-Octadecenoyl-[acp] <=> Octadecanoyl-[acyl-carrier protein]. (2E)-Octadecenoyl-[acp] + NADH + H+ <=> Octadecanoyl-[acyl-carrier protein] + NAD+ (R07765, EC 1.3.1.9). Catalysed by enoyl-[acyl-carrier protein] reductase I: BN419_1177; enoyl-[acyl-carrier protein] reductase II: BN419_0956.
Octanoic acid <=> [Lipoyl-carrier protein E2]-N6-octanoyl-L-lysine. ATP + Octanoic acid + Lipoyl-carrier protein E2 <=> [Lipoyl-carrier protein E2]-N6-octanoyl-L-lysine + AMP + Diphosphate (R12429, EC 6.3.1.20). Catalysed by lipoate---protein ligase: BN419_0889, BN419_1134, BN419_1135.
CoA <=> Acyl-carrier protein. CoA + Apo-[acyl-carrier protein] <=> Adenosine 3',5'-bisphosphate + Acyl-carrier protein (R01625, EC 2.7.8.7). Catalysed by holo-[acyl-carrier protein] synthase: BN419_1073.
Butanoyl-CoA <=> Acetoacetyl-CoA. Butanoyl-CoA + Acetoacetate <=> Butanoic acid + Acetoacetyl-CoA (R01365, EC 2.8.3.9). Catalysed by acetate CoA/acetoacetate CoA-transferase beta subunit: BN419_2623.
Acetoacetyl-CoA <=> Acetoacetate. Acetoacetyl-CoA + Acetate <=> Acetoacetate + Acetyl-CoA (R01359, EC 2.8.3.8). Catalysed by acetate CoA/acetoacetate CoA-transferase beta subunit: BN419_2623.
